# Metabolic pathways - Aquimarina sp. ERC-38 (part 1 of 6)
KEGG pathway aqe01100
Organism: Aquimarina sp. ERC-38 (Prokaryotes > Bacteria > Bacteroidota > Aquimarina)
Genes are placed on KEGG's reference pathway by orthology. The organism may not use every step.
Class: Pathway map

Fatty acid biosynthesis, elongation (module M00083, complete in this genome):
Step 1: Acetyl-[acyl-carrier protein] + Malonyl-[acyl-carrier protein] <=> Acetoacetyl-[acp]. Acetyl-[acyl-carrier protein] + Malonyl-[acyl-carrier protein] <=> Acetoacetyl-[acp] + CO2 + Acyl-carrier protein (R04355, EC 2.3.1.179, 2.3.1.41). Catalysed by 3-oxoacyl-[acyl-carrier-protein] synthase I: NBT05_14365; 3-oxoacyl-[acyl-carrier-protein] synthase II: fabF (NBT05_04800).
Step 2: Acetoacetyl-[acp] <=> (3R)-3-Hydroxybutanoyl-[acyl-carrier protein]. (3R)-3-Hydroxybutanoyl-[acyl-carrier protein] + NADP+ <=> Acetoacetyl-[acp] + NADPH + H+ (R04533, EC 1.1.1.100). Catalysed by 3-oxoacyl-[acyl-carrier protein] reductase: fabG (NBT05_15290).
Step 3: (3R)-3-Hydroxybutanoyl-[acyl-carrier protein] <=> But-2-enoyl-[acyl-carrier protein]. (3R)-3-Hydroxybutanoyl-[acyl-carrier protein] <=> But-2-enoyl-[acyl-carrier protein] + H2O (R04428, EC 4.2.1.59). Catalysed by 3-hydroxyacyl-[acyl-carrier-protein] dehydratase: NBT05_14360; UDP-3-O-[3-hydroxymyristoyl] N-acetylglucosamine deacetylase / 3-hydroxyacyl-[acyl-carrier-protein] dehydratase: NBT05_11080.
Step 4: But-2-enoyl-[acyl-carrier protein] <=> Butyryl-[acp]. Butyryl-[acp] + NAD+ <=> But-2-enoyl-[acyl-carrier protein] + NADH + H+ (R04429, EC 1.3.1.9). Catalysed by enoyl-[acyl-carrier protein] reductase I: NBT05_10355; enoyl-[acyl-carrier protein] reductase / trans-2-enoyl-CoA reductase (NAD+): NBT05_15545; enoyl-[acyl-carrier protein] reductase II: NBT05_16145. Alternatively: Butyryl-[acp] + NADP+ <=> But-2-enoyl-[acyl-carrier protein] + NADPH + H+ (R04430, EC 1.3.1.10). Catalysed by enoyl-[acyl-carrier protein] reductase I: NBT05_10355.
Step 5: Butyryl-[acp] + Malonyl-[acyl-carrier protein] <=> 3-Oxohexanoyl-[acp]. Butyryl-[acp] + Malonyl-[acyl-carrier protein] <=> 3-Oxohexanoyl-[acp] + CO2 + Acyl-carrier protein (R04952, EC 2.3.1.179, 2.3.1.41). Catalysed by 3-oxoacyl-[acyl-carrier-protein] synthase I: NBT05_14365; 3-oxoacyl-[acyl-carrier-protein] synthase II: fabF.
Step 6: 3-Oxohexanoyl-[acp] <=> (3R)-3-Hydroxyhexanoyl-[acyl-carrier protein]. (3R)-3-Hydroxyhexanoyl-[acyl-carrier protein] + NADP+ <=> 3-Oxohexanoyl-[acp] + NADPH + H+ (R04953, EC 1.1.1.100). Catalysed by 3-oxoacyl-[acyl-carrier protein] reductase: fabG.
Step 7: (3R)-3-Hydroxyhexanoyl-[acyl-carrier protein] <=> trans-Hex-2-enoyl-[acp]. (3R)-3-Hydroxyhexanoyl-[acyl-carrier protein] <=> trans-Hex-2-enoyl-[acp] + H2O (R04954, EC 4.2.1.59). Catalysed by 3-hydroxyacyl-[acyl-carrier-protein] dehydratase: NBT05_14360; UDP-3-O-[3-hydroxymyristoyl] N-acetylglucosamine deacetylase / 3-hydroxyacyl-[acyl-carrier-protein] dehydratase: NBT05_11080.
Step 8: trans-Hex-2-enoyl-[acp] <=> Hexanoyl-[acp]. Hexanoyl-[acp] + NAD+ <=> trans-Hex-2-enoyl-[acp] + NADH + H+ (R04955, EC 1.3.1.9). Catalysed by enoyl-[acyl-carrier protein] reductase I: NBT05_10355; enoyl-[acyl-carrier protein] reductase / trans-2-enoyl-CoA reductase (NAD+): NBT05_15545; enoyl-[acyl-carrier protein] reductase II: NBT05_16145. Alternatively: Hexanoyl-[acp] + NADP+ <=> trans-Hex-2-enoyl-[acp] + NADPH + H+ (R04956, EC 1.3.1.10). Catalysed by enoyl-[acyl-carrier protein] reductase I: NBT05_10355.
Step 9: Hexanoyl-[acp] + Malonyl-[acyl-carrier protein] <=> 3-Oxooctanoyl-[acp]. Hexanoyl-[acp] + Malonyl-[acyl-carrier protein] <=> 3-Oxooctanoyl-[acp] + CO2 + Acyl-carrier protein (R04957, EC 2.3.1.179, 2.3.1.41). Catalysed by 3-oxoacyl-[acyl-carrier-protein] synthase I: NBT05_14365; 3-oxoacyl-[acyl-carrier-protein] synthase II: fabF.
Step 10: 3-Oxooctanoyl-[acp] <=> (3R)-3-Hydroxyoctanoyl-[acyl-carrier protein]. (3R)-3-Hydroxyoctanoyl-[acyl-carrier protein] + NADP+ <=> 3-Oxooctanoyl-[acp] + NADPH + H+ (R04536, EC 1.1.1.100). Catalysed by 3-oxoacyl-[acyl-carrier protein] reductase: fabG.
Step 11: (3R)-3-Hydroxyoctanoyl-[acyl-carrier protein] <=> trans-Oct-2-enoyl-[acp]. (3R)-3-Hydroxyoctanoyl-[acyl-carrier protein] <=> trans-Oct-2-enoyl-[acp] + H2O (R04537, EC 4.2.1.59). Catalysed by 3-hydroxyacyl-[acyl-carrier-protein] dehydratase: NBT05_14360; UDP-3-O-[3-hydroxymyristoyl] N-acetylglucosamine deacetylase / 3-hydroxyacyl-[acyl-carrier-protein] dehydratase: NBT05_11080.
Step 12: trans-Oct-2-enoyl-[acp] <=> Octanoyl-[acp]. Octanoyl-[acp] + NAD+ <=> trans-Oct-2-enoyl-[acp] + NADH + H+ (R04958, EC 1.3.1.9). Catalysed by enoyl-[acyl-carrier protein] reductase I: NBT05_10355; enoyl-[acyl-carrier protein] reductase / trans-2-enoyl-CoA reductase (NAD+): NBT05_15545; enoyl-[acyl-carrier protein] reductase II: NBT05_16145. Alternatively: Octanoyl-[acp] + NADP+ <=> trans-Oct-2-enoyl-[acp] + NADPH + H+ (R04959, EC 1.3.1.10). Catalysed by enoyl-[acyl-carrier protein] reductase I: NBT05_10355.
Step 13: Octanoyl-[acp] + Malonyl-[acyl-carrier protein] <=> 3-Oxodecanoyl-[acp]. Octanoyl-[acp] + Malonyl-[acyl-carrier protein] <=> 3-Oxodecanoyl-[acp] + CO2 + Acyl-carrier protein (R04960, EC 2.3.1.179, 2.3.1.41). Catalysed by 3-oxoacyl-[acyl-carrier-protein] synthase I: NBT05_14365; 3-oxoacyl-[acyl-carrier-protein] synthase II: fabF.
Step 14: 3-Oxodecanoyl-[acp] <=> (3R)-3-Hydroxydecanoyl-[acyl-carrier protein]. (3R)-3-Hydroxydecanoyl-[acyl-carrier protein] + NADP+ <=> 3-Oxodecanoyl-[acp] + NADPH (R04534, EC 1.1.1.100). Catalysed by 3-oxoacyl-[acyl-carrier protein] reductase: fabG.
Step 15: (3R)-3-Hydroxydecanoyl-[acyl-carrier protein] <=> trans-Dec-2-enoyl-[acp]. (3R)-3-Hydroxydecanoyl-[acyl-carrier protein] <=> trans-Dec-2-enoyl-[acp] + H2O (R04535, EC 4.2.1.59). Catalysed by 3-hydroxyacyl-[acyl-carrier-protein] dehydratase: NBT05_14360; UDP-3-O-[3-hydroxymyristoyl] N-acetylglucosamine deacetylase / 3-hydroxyacyl-[acyl-carrier-protein] dehydratase: NBT05_11080.
Step 16: trans-Dec-2-enoyl-[acp] <=> Decanoyl-[acp]. Decanoyl-[acp] + NAD+ <=> trans-Dec-2-enoyl-[acp] + NADH + H+ (R04961, EC 1.3.1.9). Catalysed by enoyl-[acyl-carrier protein] reductase I: NBT05_10355; enoyl-[acyl-carrier protein] reductase / trans-2-enoyl-CoA reductase (NAD+): NBT05_15545; enoyl-[acyl-carrier protein] reductase II: NBT05_16145. Alternatively: Decanoyl-[acp] + NADP+ <=> trans-Dec-2-enoyl-[acp] + NADPH + H+ (R04962, EC 1.3.1.10). Catalysed by enoyl-[acyl-carrier protein] reductase I: NBT05_10355.
Step 17: Decanoyl-[acp] + Malonyl-[acyl-carrier protein] <=> 3-Oxododecanoyl-[acp]. Decanoyl-[acp] + Malonyl-[acyl-carrier protein] <=> 3-Oxododecanoyl-[acp] + CO2 + Acyl-carrier protein (R04963, EC 2.3.1.179, 2.3.1.41). Catalysed by 3-oxoacyl-[acyl-carrier-protein] synthase I: NBT05_14365; 3-oxoacyl-[acyl-carrier-protein] synthase II: fabF.
Step 18: 3-Oxododecanoyl-[acp] <=> (3R)-3-Hydroxydodecanoyl-[acyl-carrier protein]. (3R)-3-Hydroxydodecanoyl-[acyl-carrier protein] + NADP+ <=> 3-Oxododecanoyl-[acp] + NADPH + H+ (R04964, EC 1.1.1.100). Catalysed by 3-oxoacyl-[acyl-carrier protein] reductase: fabG.
Step 19: (3R)-3-Hydroxydodecanoyl-[acyl-carrier protein] <=> trans-Dodec-2-enoyl-[acp]. (3R)-3-Hydroxydodecanoyl-[acyl-carrier protein] <=> trans-Dodec-2-enoyl-[acp] + H2O (R04965, EC 4.2.1.59). Catalysed by 3-hydroxyacyl-[acyl-carrier-protein] dehydratase: NBT05_14360; UDP-3-O-[3-hydroxymyristoyl] N-acetylglucosamine deacetylase / 3-hydroxyacyl-[acyl-carrier-protein] dehydratase: NBT05_11080.
Step 20: trans-Dodec-2-enoyl-[acp] <=> Dodecanoyl-[acyl-carrier protein]. Dodecanoyl-[acyl-carrier protein] + NAD+ <=> trans-Dodec-2-enoyl-[acp] + NADH + H+ (R04724, EC 1.3.1.9). Catalysed by enoyl-[acyl-carrier protein] reductase I: NBT05_10355; enoyl-[acyl-carrier protein] reductase / trans-2-enoyl-CoA reductase (NAD+): NBT05_15545; enoyl-[acyl-carrier protein] reductase II: NBT05_16145. Alternatively: Dodecanoyl-[acyl-carrier protein] + NADP+ <=> trans-Dodec-2-enoyl-[acp] + NADPH + H+ (R04725, EC 1.3.1.10). Catalysed by enoyl-[acyl-carrier protein] reductase I: NBT05_10355.
Step 21: Dodecanoyl-[acyl-carrier protein] + Malonyl-[acyl-carrier protein] <=> 3-Oxotetradecanoyl-[acp]. Dodecanoyl-[acyl-carrier protein] + Malonyl-[acyl-carrier protein] <=> 3-Oxotetradecanoyl-[acp] + CO2 + Acyl-carrier protein (R04726, EC 2.3.1.179, 2.3.1.41). Catalysed by 3-oxoacyl-[acyl-carrier-protein] synthase I: NBT05_14365; 3-oxoacyl-[acyl-carrier-protein] synthase II: fabF.
Step 22: 3-Oxotetradecanoyl-[acp] <=> (3R)-3-Hydroxytetradecanoyl-[acyl-carrier protein]. (3R)-3-Hydroxytetradecanoyl-[acyl-carrier protein] + NADP+ <=> 3-Oxotetradecanoyl-[acp] + NADPH + H+ (R04566, EC 1.1.1.100). Catalysed by 3-oxoacyl-[acyl-carrier protein] reductase: fabG.
Step 23: (3R)-3-Hydroxytetradecanoyl-[acyl-carrier protein] <=> trans-Tetradec-2-enoyl-[acp]. (3R)-3-Hydroxytetradecanoyl-[acyl-carrier protein] <=> trans-Tetradec-2-enoyl-[acp] + H2O (R04568, EC 4.2.1.59). Catalysed by 3-hydroxyacyl-[acyl-carrier-protein] dehydratase: NBT05_14360; UDP-3-O-[3-hydroxymyristoyl] N-acetylglucosamine deacetylase / 3-hydroxyacyl-[acyl-carrier-protein] dehydratase: NBT05_11080.
Step 24: trans-Tetradec-2-enoyl-[acp] <=> Tetradecanoyl-[acp]. Tetradecanoyl-[acp] + NAD+ <=> trans-Tetradec-2-enoyl-[acp] + NADH + H+ (R04966, EC 1.3.1.9). Catalysed by enoyl-[acyl-carrier protein] reductase I: NBT05_10355; enoyl-[acyl-carrier protein] reductase / trans-2-enoyl-CoA reductase (NAD+): NBT05_15545; enoyl-[acyl-carrier protein] reductase II: NBT05_16145. Alternatively: Tetradecanoyl-[acp] + NADP+ <=> trans-Tetradec-2-enoyl-[acp] + NADPH + H+ (R04967, EC 1.3.1.10). Catalysed by enoyl-[acyl-carrier protein] reductase I: NBT05_10355.
Step 25: Tetradecanoyl-[acp] + Malonyl-[acyl-carrier protein] <=> 3-Oxohexadecanoyl-[acp]. Tetradecanoyl-[acp] + Malonyl-[acyl-carrier protein] <=> 3-Oxohexadecanoyl-[acp] + CO2 + Acyl-carrier protein (R04968, EC 2.3.1.179, 2.3.1.41). Catalysed by 3-oxoacyl-[acyl-carrier-protein] synthase I: NBT05_14365; 3-oxoacyl-[acyl-carrier-protein] synthase II: fabF.
Step 26: 3-Oxohexadecanoyl-[acp] <=> (3R)-3-Hydroxypalmitoyl-[acyl-carrier protein]. (3R)-3-Hydroxypalmitoyl-[acyl-carrier protein] + NADP+ <=> 3-Oxohexadecanoyl-[acp] + NADPH + H+ (R04543, EC 1.1.1.100). Catalysed by 3-oxoacyl-[acyl-carrier protein] reductase: fabG.
Step 27: (3R)-3-Hydroxypalmitoyl-[acyl-carrier protein] <=> trans-Hexadec-2-enoyl-[acp]. (3R)-3-Hydroxypalmitoyl-[acyl-carrier protein] <=> trans-Hexadec-2-enoyl-[acp] + H2O (R04544, EC 4.2.1.59). Catalysed by 3-hydroxyacyl-[acyl-carrier-protein] dehydratase: NBT05_14360; UDP-3-O-[3-hydroxymyristoyl] N-acetylglucosamine deacetylase / 3-hydroxyacyl-[acyl-carrier-protein] dehydratase: NBT05_11080.
Step 28: trans-Hexadec-2-enoyl-[acp] <=> Hexadecanoyl-[acp]. Hexadecanoyl-[acp] + NAD+ <=> trans-Hexadec-2-enoyl-[acp] + NADH + H+ (R04969, EC 1.3.1.9). Catalysed by enoyl-[acyl-carrier protein] reductase I: NBT05_10355; enoyl-[acyl-carrier protein] reductase / trans-2-enoyl-CoA reductase (NAD+): NBT05_15545; enoyl-[acyl-carrier protein] reductase II: NBT05_16145. Alternatively: Hexadecanoyl-[acp] + NADP+ <=> trans-Hexadec-2-enoyl-[acp] + NADPH + H+ (R04970, EC 1.3.1.10). Catalysed by enoyl-[acyl-carrier protein] reductase I: NBT05_10355.

Citrate cycle (TCA cycle, Krebs cycle) (module M00009, complete in this genome):
Step 1: Acetyl-CoA + Oxaloacetate <=> Citrate. Citrate + CoA <=> Acetyl-CoA + H2O + Oxaloacetate (R00351, EC 2.3.3.1). Catalysed by citrate synthase: NBT05_09590.
Step 2: Citrate <=> Isocitrate. Citrate <=> cis-Aconitate + H2O (R01325, EC 4.2.1.3). Catalysed by aconitate hydratase A / 2-methylisocitrate dehydratase: NBT05_15885. Then: Isocitrate <=> cis-Aconitate + H2O (R01900, EC 4.2.1.3). Catalysed by aconitate hydratase A / 2-methylisocitrate dehydratase: NBT05_15885. Alternatively: Citrate <=> Isocitrate (R01324, EC 4.2.1.3). Catalysed by aconitate hydratase A / 2-methylisocitrate dehydratase: NBT05_15885.
Step 3: Isocitrate <=> 2-Oxoglutarate. Isocitrate + NADP+ <=> Oxalosuccinate + NADPH + H+ (R01899, EC 1.1.1.42). Catalysed by isocitrate dehydrogenase: NBT05_16455. Then: Oxalosuccinate <=> 2-Oxoglutarate + CO2 (R00268, EC 1.1.1.42). Catalysed by isocitrate dehydrogenase: NBT05_16455. Alternatively: Isocitrate + NADP+ <=> 2-Oxoglutarate + CO2 + NADPH + H+ (R00267, EC 1.1.1.42). Catalysed by isocitrate dehydrogenase: NBT05_16455.
Step 4: 2-Oxoglutarate + Enzyme N6-(lipoyl)lysine => [Dihydrolipoyllysine-residue succinyltransferase] S-succinyldihydrolipoyllysine. 2-Oxoglutarate + Thiamin diphosphate <=> 3-Carboxy-1-hydroxypropyl-ThPP + CO2 (R00621, EC 1.2.4.2). Catalysed by 2-oxoglutarate dehydrogenase E1 component: NBT05_02220. Then: 3-Carboxy-1-hydroxypropyl-ThPP + Enzyme N6-(lipoyl)lysine <=> [Dihydrolipoyllysine-residue succinyltransferase] S-succinyldihydrolipoyllysine + Thiamin diphosphate (R03316, EC 1.2.4.2). Catalysed by 2-oxoglutarate dehydrogenase E1 component: NBT05_02220. Alternatively: 2-Oxoglutarate + Enzyme N6-(lipoyl)lysine <=> [Dihydrolipoyllysine-residue succinyltransferase] S-succinyldihydrolipoyllysine + CO2 (R01700, EC 1.2.4.2). Catalysed by 2-oxoglutarate dehydrogenase E1 component: NBT05_02220.
Step 5: [Dihydrolipoyllysine-residue succinyltransferase] S-succinyldihydrolipoyllysine => Succinyl-CoA + Enzyme N6-(dihydrolipoyl)lysine. Succinyl-CoA + Enzyme N6-(dihydrolipoyl)lysine <=> CoA + [Dihydrolipoyllysine-residue succinyltransferase] S-succinyldihydrolipoyllysine (R02570, EC 2.3.1.61). Catalysed by 2-oxoglutarate dehydrogenase E2 component (dihydrolipoamide succinyltransferase): odhB (NBT05_02205), NBT05_10025.
Step 6: Enzyme N6-(dihydrolipoyl)lysine <=> Enzyme N6-(lipoyl)lysine. Enzyme N6-(dihydrolipoyl)lysine + NAD+ <=> Enzyme N6-(lipoyl)lysine + NADH + H+ (R07618, EC 1.8.1.4). Catalysed by dihydrolipoyl dehydrogenase: lpdA (NBT05_13620), lpdA (NBT05_13775).
Step 7: Succinyl-CoA <=> Succinate. ATP + Succinate + CoA <=> ADP + Orthophosphate + Succinyl-CoA (R00405, EC 6.2.1.5). Catalysed by succinyl-CoA synthetase alpha subunit: sucD (NBT05_11100); succinyl-CoA synthetase beta subunit: sucC (NBT05_10185).
Step 8: Succinate <=> Fumarate. Quinone + Succinate <=> Hydroquinone + Fumarate (R02164, EC 1.3.5.1). Catalysed by succinate dehydrogenase flavoprotein subunit: NBT05_05515; succinate dehydrogenase iron-sulfur subunit: NBT05_05525; succinate dehydrogenase cytochrome b subunit: NBT05_05510.
Step 9: Fumarate <=> (S)-Malate. (S)-Malate <=> Fumarate + H2O (R01082, EC 4.2.1.2). Catalysed by fumarate hydratase, class II: fumC (NBT05_12685).
Step 10: (S)-Malate <=> Oxaloacetate. (S)-Malate + NAD+ <=> Oxaloacetate + NADH + H+ (R00342, EC 1.1.1.37). Catalysed by malate dehydrogenase: mdh (NBT05_18110).

Valine/isoleucine biosynthesis, pyruvate => valine / 2-oxobutanoate => isoleucine (module M00019, complete in this genome):
Step 1: Pyruvate <=> (S)-2-Acetolactate. (S)-2-Acetolactate + CO2 <=> 2 Pyruvate (R00226, EC 2.2.1.6). Catalysed by acetolactate synthase I/II/III large subunit: ilvB (NBT05_13200); acetolactate synthase I/III small subunit: ilvN (NBT05_13205).
Step 2: (S)-2-Acetolactate <=> 3-Hydroxy-3-methyl-2-oxobutanoic acid (R05071, EC 1.1.1.86). Catalysed by ketol-acid reductoisomerase: ilvC (NBT05_13210).
Step 3: 3-Hydroxy-3-methyl-2-oxobutanoic acid => (R)-2,3-Dihydroxy-3-methylbutanoate. (R)-2,3-Dihydroxy-3-methylbutanoate + NADP+ <=> 3-Hydroxy-3-methyl-2-oxobutanoic acid + NADPH + H+ (R04440, EC 1.1.1.86). Catalysed by ketol-acid reductoisomerase: ilvC.
Alternative to steps 2-3: (S)-2-Acetolactate => (R)-2,3-Dihydroxy-3-methylbutanoate. (R)-2,3-Dihydroxy-3-methylbutanoate + NADP+ <=> (S)-2-Acetolactate + NADPH + H+ (R04439, EC 1.1.1.86). Catalysed by ketol-acid reductoisomerase: ilvC.
Step 4: (R)-2,3-Dihydroxy-3-methylbutanoate <=> 3-Methyl-2-oxobutanoic acid. (R)-2,3-Dihydroxy-3-methylbutanoate <=> 3-Methyl-2-oxobutanoic acid + H2O (R04441, EC 4.2.1.9). Catalysed by dihydroxy-acid dehydratase: ilvD (NBT05_13195).
Step 5: 3-Methyl-2-oxobutanoic acid <=> L-Valine. L-Valine + 2-Oxoglutarate <=> 3-Methyl-2-oxobutanoic acid + L-Glutamate (R01214, EC 2.6.1.42). Catalysed by branched-chain amino acid aminotransferase: NBT05_00165, NBT05_14655.
Step 6: New starting compound: 2-Oxobutanoate <=> (S)-2-Aceto-2-hydroxybutanoate. Pyruvate + 2-Oxobutanoate <=> (S)-2-Aceto-2-hydroxybutanoate + CO2 (R08648, EC 2.2.1.6). Catalysed by acetolactate synthase I/II/III large subunit: ilvB; acetolactate synthase I/III small subunit: ilvN.
Step 7: (S)-2-Aceto-2-hydroxybutanoate <=> (R)-3-Hydroxy-3-methyl-2-oxopentanoate (R05069, EC 1.1.1.86). Catalysed by ketol-acid reductoisomerase: ilvC.
Step 8: (R)-3-Hydroxy-3-methyl-2-oxopentanoate => (R)-2,3-Dihydroxy-3-methylpentanoate. (R)-2,3-Dihydroxy-3-methylpentanoate + NADP+ <=> (R)-3-Hydroxy-3-methyl-2-oxopentanoate + NADPH + H+ (R05068, EC 1.1.1.86). Catalysed by ketol-acid reductoisomerase: ilvC.
Step 9: (R)-2,3-Dihydroxy-3-methylpentanoate <=> (S)-3-Methyl-2-oxopentanoic acid. (R)-2,3-Dihydroxy-3-methylpentanoate <=> (S)-3-Methyl-2-oxopentanoic acid + H2O (R05070, EC 4.2.1.9). Catalysed by dihydroxy-acid dehydratase: ilvD.
Step 10: (S)-3-Methyl-2-oxopentanoic acid <=> L-Isoleucine. L-Isoleucine + 2-Oxoglutarate <=> (S)-3-Methyl-2-oxopentanoic acid + L-Glutamate (R02199, EC 2.6.1.42). Catalysed by branched-chain amino acid aminotransferase: NBT05_00165, NBT05_14655.

De novo purine biosynthesis, PRPP + glutamine => IMP (module M00048, complete in this genome):
Step 1: 5-Phospho-alpha-D-ribose 1-diphosphate + L-Glutamine <=> 5-Phosphoribosylamine. 5-Phosphoribosylamine + Diphosphate + L-Glutamate <=> L-Glutamine + 5-Phospho-alpha-D-ribose 1-diphosphate + H2O (R01072, EC 2.4.2.14). Catalysed by amidophosphoribosyltransferase: NBT05_04775.
Step 2: 5-Phosphoribosylamine <=> 5'-Phosphoribosylglycinamide. ATP + 5-Phosphoribosylamine + Glycine <=> ADP + Orthophosphate + 5'-Phosphoribosylglycinamide (R04144, EC 6.3.4.13). Catalysed by phosphoribosylamine---glycine ligase: purD (NBT05_05320).
Step 3: 5'-Phosphoribosylglycinamide <=> 5'-Phosphoribosyl-N-formylglycinamide. 10-Formyltetrahydrofolate + 5'-Phosphoribosylglycinamide <=> Tetrahydrofolate + 5'-Phosphoribosyl-N-formylglycinamide (R04325, EC 2.1.2.2). Catalysed by phosphoribosylglycinamide formyltransferase 1: NBT05_04790.
Step 4: 5'-Phosphoribosyl-N-formylglycinamide <=> 2-(Formamido)-N1-(5'-phosphoribosyl)acetamidine. ATP + 5'-Phosphoribosyl-N-formylglycinamide + L-Glutamine + H2O <=> ADP + Orthophosphate + 2-(Formamido)-N1-(5'-phosphoribosyl)acetamidine + L-Glutamate (R04463, EC 6.3.5.3). Catalysed by phosphoribosylformylglycinamidine synthase: purL (NBT05_00085).
Step 5: 2-(Formamido)-N1-(5'-phosphoribosyl)acetamidine <=> Aminoimidazole ribotide. ATP + 2-(Formamido)-N1-(5'-phosphoribosyl)acetamidine <=> ADP + Orthophosphate + Aminoimidazole ribotide (R04208, EC 6.3.3.1). Catalysed by phosphoribosylformylglycinamidine cyclo-ligase: NBT05_16860.
Step 6: Aminoimidazole ribotide <=> 5-Carboxyamino-1-(5-phospho-D-ribosyl)imidazole. ATP + Aminoimidazole ribotide + HCO3- <=> ADP + Orthophosphate + 5-Carboxyamino-1-(5-phospho-D-ribosyl)imidazole (R07404, EC 6.3.4.18). Catalysed by 5-(carboxyamino)imidazole ribonucleotide synthase: NBT05_08380.
Step 7: 5-Carboxyamino-1-(5-phospho-D-ribosyl)imidazole <=> 1-(5-Phospho-D-ribosyl)-5-amino-4-imidazolecarboxylate (R07405, EC 5.4.99.18). Catalysed by 5-(carboxyamino)imidazole ribonucleotide mutase: purE (NBT05_08375).
Step 8: 1-(5-Phospho-D-ribosyl)-5-amino-4-imidazolecarboxylate <=> 1-(5'-Phosphoribosyl)-5-amino-4-(N-succinocarboxamide)-imidazole. ATP + 1-(5-Phospho-D-ribosyl)-5-amino-4-imidazolecarboxylate + L-Aspartate <=> ADP + Orthophosphate + 1-(5'-Phosphoribosyl)-5-amino-4-(N-succinocarboxamide)-imidazole (R04591, EC 6.3.2.6). Catalysed by phosphoribosylaminoimidazole-succinocarboxamide synthase: NBT05_11000.
Step 9: 1-(5'-Phosphoribosyl)-5-amino-4-(N-succinocarboxamide)-imidazole <=> 1-(5'-Phosphoribosyl)-5-amino-4-imidazolecarboxamide. 1-(5'-Phosphoribosyl)-5-amino-4-(N-succinocarboxamide)-imidazole <=> Fumarate + 1-(5'-Phosphoribosyl)-5-amino-4-imidazolecarboxamide (R04559, EC 4.3.2.2). Catalysed by adenylosuccinate lyase: purB (NBT05_17710).
Step 10: 1-(5'-Phosphoribosyl)-5-amino-4-imidazolecarboxamide <=> 1-(5'-Phosphoribosyl)-5-formamido-4-imidazolecarboxamide. 10-Formyltetrahydrofolate + 1-(5'-Phosphoribosyl)-5-amino-4-imidazolecarboxamide <=> Tetrahydrofolate + 1-(5'-Phosphoribosyl)-5-formamido-4-imidazolecarboxamide (R04560, EC 2.1.2.3). Catalysed by phosphoribosylaminoimidazolecarboxamide formyltransferase / IMP cyclohydrolase: purH (NBT05_02080).
Step 11: 1-(5'-Phosphoribosyl)-5-formamido-4-imidazolecarboxamide <=> IMP. IMP + H2O <=> 1-(5'-Phosphoribosyl)-5-formamido-4-imidazolecarboxamide (R01127, EC 3.5.4.10). Catalysed by phosphoribosylaminoimidazolecarboxamide formyltransferase / IMP cyclohydrolase: purH.

Histidine biosynthesis, PRPP => histidine (module M00026, complete in this genome):
Step 1: 5-Phospho-alpha-D-ribose 1-diphosphate <=> 1-(5-Phospho-D-ribosyl)-ATP. 1-(5-Phospho-D-ribosyl)-ATP + Diphosphate <=> ATP + 5-Phospho-alpha-D-ribose 1-diphosphate (R01071, EC 2.4.2.17). Catalysed by ATP phosphoribosyltransferase: hisG (NBT05_15185).
Step 2: 1-(5-Phospho-D-ribosyl)-ATP <=> Phosphoribosyl-AMP. 1-(5-Phospho-D-ribosyl)-ATP + H2O <=> Phosphoribosyl-AMP + Diphosphate (R04035, EC 3.6.1.31). Catalysed by phosphoribosyl-AMP cyclohydrolase / phosphoribosyl-ATP pyrophosphohydrolase: hisIE (NBT05_15135).
Step 3: Phosphoribosyl-AMP <=> 5-(5-Phospho-D-ribosylaminoformimino)-1-(5-phosphoribosyl)-imidazole-4-carboxamide. Phosphoribosyl-AMP + H2O <=> 5-(5-Phospho-D-ribosylaminoformimino)-1-(5-phosphoribosyl)-imidazole-4-carboxamide (R04037, EC 3.5.4.19). Catalysed by phosphoribosyl-AMP cyclohydrolase / phosphoribosyl-ATP pyrophosphohydrolase: hisIE.
Step 4: 5-(5-Phospho-D-ribosylaminoformimino)-1-(5-phosphoribosyl)-imidazole-4-carboxamide <=> N-(5'-Phospho-D-1'-ribulosylformimino)-5-amino-1-(5''-phospho-D-ribosyl)-4-imidazolecarboxamide (R04640, EC 5.3.1.16). Catalysed by phosphoribosylformimino-5-aminoimidazole carboxamide ribotide isomerase: hisA (NBT05_15150).
Step 5: N-(5'-Phospho-D-1'-ribulosylformimino)-5-amino-1-(5''-phospho-D-ribosyl)-4-imidazolecarboxamide <=> D-erythro-1-(Imidazol-4-yl)glycerol 3-phosphate. N-(5'-Phospho-D-1'-ribulosylformimino)-5-amino-1-(5''-phospho-D-ribosyl)-4-imidazolecarboxamide + L-Glutamine <=> D-erythro-1-(Imidazol-4-yl)glycerol 3-phosphate + 1-(5'-Phosphoribosyl)-5-amino-4-imidazolecarboxamide + L-Glutamate (R04558, EC 4.3.2.10). Catalysed by imidazole glycerol-phosphate synthase subunit HisF: hisF (NBT05_15140); imidazole glycerol-phosphate synthase subunit HisH: hisH (NBT05_15160).
Step 6: D-erythro-1-(Imidazol-4-yl)glycerol 3-phosphate <=> 3-(Imidazol-4-yl)-2-oxopropyl phosphate. D-erythro-1-(Imidazol-4-yl)glycerol 3-phosphate <=> 3-(Imidazol-4-yl)-2-oxopropyl phosphate + H2O (R03457, EC 4.2.1.19). Catalysed by imidazoleglycerol-phosphate dehydratase / histidinol-phosphatase: hisB (NBT05_15165).
Step 7: 3-(Imidazol-4-yl)-2-oxopropyl phosphate <=> L-Histidinol phosphate. L-Histidinol phosphate + 2-Oxoglutarate <=> 3-(Imidazol-4-yl)-2-oxopropyl phosphate + L-Glutamate (R03243, EC 2.6.1.9). Catalysed by histidinol-phosphate aminotransferase: NBT05_14530, hisC (NBT05_15170).
Step 8: L-Histidinol phosphate <=> L-Histidinol. L-Histidinol phosphate + H2O <=> L-Histidinol + Orthophosphate (R03013, EC 3.1.3.15). Catalysed by imidazoleglycerol-phosphate dehydratase / histidinol-phosphatase: hisB.
Step 9: L-Histidinol <=> L-Histidinal. L-Histidinol + NAD+ <=> L-Histidinal + NADH + H+ (R03012, EC 1.1.1.23). Catalysed by histidinol dehydrogenase: hisD (NBT05_15180).
Step 10: L-Histidinal <=> L-Histidine. L-Histidinal + H2O + NAD+ <=> L-Histidine + NADH + H+ (R01163, EC 1.1.1.23). Catalysed by histidinol dehydrogenase: hisD.

Heme biosynthesis, plants and bacteria, glutamate => heme (module M00121, complete in this genome):
Step 1: L-Glutamate <=> L-Glutamyl-tRNA(Glu). tRNA(Glu) + L-Glutamate + ATP <=> L-Glutamyl-tRNA(Glu) + Diphosphate + AMP (R05578, EC 6.1.1.17). Catalysed by glutamyl-tRNA synthetase: gltX (NBT05_05075).
Step 2: L-Glutamyl-tRNA(Glu) <=> (S)-4-Amino-5-oxopentanoate. L-Glutamyl-tRNA(Glu) + NADPH + H+ <=> (S)-4-Amino-5-oxopentanoate + tRNA(Glu) + NADP+ (R04109, EC 1.2.1.70). Catalysed by glutamyl-tRNA reductase: hemA (NBT05_05840).
Step 3: (S)-4-Amino-5-oxopentanoate <=> 5-Aminolevulinate. 5-Aminolevulinate <=> (S)-4-Amino-5-oxopentanoate (R02272, EC 5.4.3.8). Catalysed by glutamate-1-semialdehyde 2,1-aminomutase: hemL (NBT05_01365).
Step 4: 5-Aminolevulinate <=> Porphobilinogen. 2 5-Aminolevulinate <=> Porphobilinogen + 2 H2O (R00036, EC 4.2.1.24). Catalysed by porphobilinogen synthase: hemB (NBT05_05905).
Step 5: Porphobilinogen <=> Hydroxymethylbilane. 4 Porphobilinogen + H2O <=> Hydroxymethylbilane + 4 Ammonia (R00084, EC 2.5.1.61). Catalysed by hydroxymethylbilane synthase: hemC (NBT05_05845).
Step 6: Hydroxymethylbilane <=> Uroporphyrinogen III. Hydroxymethylbilane <=> Uroporphyrinogen III + H2O (R03165, EC 4.2.1.75). Catalysed by uroporphyrinogen-III synthase: NBT05_05860, NBT05_06020.
Step 7: Uroporphyrinogen III <=> Coproporphyrinogen III. Uroporphyrinogen III <=> Coproporphyrinogen III + 4 CO2 (R03197, EC 4.1.1.37). Catalysed by uroporphyrinogen decarboxylase: hemE (NBT05_05865).
Step 8: Coproporphyrinogen III <=> Protoporphyrinogen IX. Coproporphyrinogen III + Oxygen <=> Protoporphyrinogen IX + 2 CO2 + 2 H2O (R03220, EC 1.3.3.3). Catalysed by coproporphyrinogen III oxidase: hemF (NBT05_05875).
Step 9: Protoporphyrinogen IX <=> Protoporphyrin. Protoporphyrinogen IX + 3 Acceptor <=> Protoporphyrin + 3 Reduced acceptor (R12605, EC 1.3.99.-). Catalysed by protoporphyrinogen IX oxidase: NBT05_05810.
Step 10: Protoporphyrin <=> Heme. Protoporphyrin + Fe2+ <=> Heme + 2 H+ (R00310, EC 4.98.1.1). Catalysed by protoporphyrin/coproporphyrin ferrochelatase: hemH (NBT05_05825).

Lysine biosynthesis, DAP aminotransferase pathway, aspartate => lysine (module M00527, complete in this genome):
Step 1: L-Aspartate <=> 4-Phospho-L-aspartate. ATP + L-Aspartate <=> ADP + 4-Phospho-L-aspartate (R00480, EC 2.7.2.4). Catalysed by aspartate kinase: NBT05_12570; bifunctional aspartokinase / homoserine dehydrogenase 1: thrA (NBT05_00680), thrA (NBT05_11035).
Step 2: 4-Phospho-L-aspartate <=> L-Aspartate 4-semialdehyde. L-Aspartate 4-semialdehyde + Orthophosphate + NADP+ <=> 4-Phospho-L-aspartate + NADPH + H+ (R02291, EC 1.2.1.11). Catalysed by aspartate-semialdehyde dehydrogenase: NBT05_04570.
Step 3: L-Aspartate 4-semialdehyde <=> (2S,4S)-4-Hydroxy-2,3,4,5-tetrahydrodipicolinate. L-Aspartate 4-semialdehyde + Pyruvate <=> (2S,4S)-4-Hydroxy-2,3,4,5-tetrahydrodipicolinate + H2O (R10147, EC 4.3.3.7). Catalysed by 4-hydroxy-tetrahydrodipicolinate synthase: dapA (NBT05_10320).
Step 4: (2S,4S)-4-Hydroxy-2,3,4,5-tetrahydrodipicolinate <=> 2,3,4,5-Tetrahydrodipicolinate. 2,3,4,5-Tetrahydrodipicolinate + NAD+ + H2O <=> (2S,4S)-4-Hydroxy-2,3,4,5-tetrahydrodipicolinate + NADH + H+ (R04198, EC 1.17.1.8). Catalysed by 4-hydroxy-tetrahydrodipicolinate reductase: dapB (NBT05_10825). Alternatively: 2,3,4,5-Tetrahydrodipicolinate + NADP+ + H2O <=> (2S,4S)-4-Hydroxy-2,3,4,5-tetrahydrodipicolinate + NADPH + H+ (R04199, EC 1.17.1.8). Catalysed by 4-hydroxy-tetrahydrodipicolinate reductase: dapB.
Step 5: 2,3,4,5-Tetrahydrodipicolinate <=> LL-2,6-Diaminoheptanedioate. LL-2,6-Diaminoheptanedioate + 2-Oxoglutarate <=> 2,3,4,5-Tetrahydrodipicolinate + L-Glutamate + H2O (R07613, EC 2.6.1.83). Catalysed by LL-diaminopimelate aminotransferase: NBT05_00510.
Step 6: LL-2,6-Diaminoheptanedioate <=> meso-2,6-Diaminoheptanedioate (R02735, EC 5.1.1.7). Catalysed by diaminopimelate epimerase: dapF (NBT05_10225).
Step 7: meso-2,6-Diaminoheptanedioate <=> L-Lysine. meso-2,6-Diaminoheptanedioate <=> L-Lysine + CO2 (R00451, EC 4.1.1.20). Catalysed by diaminopimelate decarboxylase: lysA (NBT05_10175).

Deoxyribonucleotide biosynthesis, ADP/GDP/CDP/UDP => dATP/dGTP/dCTP/dUTP (module M00053, complete in this genome):
Step 1: ADP <=> dADP. dADP + Thioredoxin disulfide + H2O <=> Thioredoxin + ADP (R02017, EC 1.17.4.1). Catalysed by ribonucleoside-diphosphate reductase alpha chain: NBT05_06950; ribonucleoside-diphosphate reductase beta chain: NBT05_06945.
Step 2: dADP <=> dATP. ATP + dADP <=> ADP + dATP (R01137, EC 2.7.4.6). Catalysed by nucleoside-diphosphate kinase: NBT05_15785.
Step 3: New starting compound: GDP <=> dGDP. dGDP + Thioredoxin disulfide + H2O <=> GDP + Thioredoxin (R02019, EC 1.17.4.1). Catalysed by ribonucleoside-diphosphate reductase alpha chain: NBT05_06950; ribonucleoside-diphosphate reductase beta chain: NBT05_06945.
Step 4: dGDP <=> dGTP. ATP + dGDP <=> ADP + dGTP (R01857, EC 2.7.4.6). Catalysed by nucleoside-diphosphate kinase: NBT05_15785.
Step 5: New starting compound: CDP <=> dCDP. dCDP + Thioredoxin disulfide + H2O <=> Thioredoxin + CDP (R02024, EC 1.17.4.1). Catalysed by ribonucleoside-diphosphate reductase alpha chain: NBT05_06950; ribonucleoside-diphosphate reductase beta chain: NBT05_06945.
Step 6: dCDP <=> dCTP. ATP + dCDP <=> ADP + dCTP (R02326, EC 2.7.4.6). Catalysed by nucleoside-diphosphate kinase: NBT05_15785.
Step 7: New starting compound: UDP <=> dUDP. dUDP + Thioredoxin disulfide + H2O <=> Thioredoxin + UDP (R02018, EC 1.17.4.1). Catalysed by ribonucleoside-diphosphate reductase alpha chain: NBT05_06950; ribonucleoside-diphosphate reductase beta chain: NBT05_06945.
Step 8: dUDP <=> dUTP. ATP + dUDP <=> ADP + dUTP (R02331, EC 2.7.4.6). Catalysed by nucleoside-diphosphate kinase: NBT05_15785.

Gluconeogenesis, oxaloacetate => fructose-6P (module M00003, complete in this genome):
Step 1: Oxaloacetate <=> Phosphoenolpyruvate. ATP + Oxaloacetate <=> ADP + Phosphoenolpyruvate + CO2 (R00341, EC 4.1.1.49). Catalysed by phosphoenolpyruvate carboxykinase (ATP): pckA (NBT05_14475).
Step 2: Phosphoenolpyruvate <=> 2-Phospho-D-glycerate. 2-Phospho-D-glycerate <=> Phosphoenolpyruvate + H2O (R00658, EC 4.2.1.11). Catalysed by enolase 1/2/3: eno (NBT05_09585).
Step 3: 2-Phospho-D-glycerate <=> 3-Phospho-D-glycerate (R01518, EC 5.4.2.12). Catalysed by 2,3-bisphosphoglycerate-independent phosphoglycerate mutase: gpmI (NBT05_08900).
Step 4: 3-Phospho-D-glycerate <=> 3-Phospho-D-glyceroyl phosphate. ATP + 3-Phospho-D-glycerate <=> ADP + 3-Phospho-D-glyceroyl phosphate (R01512, EC 2.7.2.3). Catalysed by phosphoglycerate kinase: NBT05_05135.
Step 5: 3-Phospho-D-glyceroyl phosphate <=> D-Glyceraldehyde 3-phosphate. D-Glyceraldehyde 3-phosphate + Orthophosphate + NAD+ <=> 3-Phospho-D-glyceroyl phosphate + NADH + H+ (R01061, EC 1.2.1.12). Catalysed by glyceraldehyde 3-phosphate dehydrogenase (phosphorylating): NBT05_10215, gap (NBT05_13830), gap (NBT05_16745).
Step 6: D-Glyceraldehyde 3-phosphate <=> Glycerone phosphate (R01015, EC 5.3.1.1). Catalysed by triosephosphate isomerase (TIM): tpiA (NBT05_07740).
Step 7: Glycerone phosphate + D-Glyceraldehyde 3-phosphate <=> D-Fructose 1,6-bisphosphate. D-Fructose 1,6-bisphosphate <=> Glycerone phosphate + D-Glyceraldehyde 3-phosphate (R01068, EC 4.1.2.13). Catalysed by fructose-bisphosphate aldolase, class II: fbaA (NBT05_08725).
